A KEGG organism pathway
Organism: Lactococcus lactis subsp. lactis NCDO 2118 (Prokaryotes > Bacteria > Bacilli > Lactococcus) (part 2 of 5)
The steps and any description are KEGG's general ones. This genome's genes are matched to them by orthology.

Reaction sequence 10:
2) D-Glucosamine 6-phosphate <=> alpha-D-Glucosamine 1-phosphate. alpha-D-Glucosamine 1-phosphate <=> D-Glucosamine 6-phosphate (R02060, EC 5.4.2.10). Catalysed by phosphoglucosamine mutase: glmM (NCDO2118_0484).
3) alpha-D-Glucosamine 1-phosphate <=> N-Acetyl-alpha-D-glucosamine 1-phosphate. Acetyl-CoA + alpha-D-Glucosamine 1-phosphate <=> CoA + N-Acetyl-alpha-D-glucosamine 1-phosphate (R05332, EC 2.3.1.157). Catalysed by bifunctional UDP-N-acetylglucosamine pyrophosphorylase / glucosamine-1-phosphate N-acetyltransferase: glmU (NCDO2118_2003).
4) N-Acetyl-alpha-D-glucosamine 1-phosphate <=> UDP-N-acetyl-alpha-D-glucosamine. UTP + N-Acetyl-alpha-D-glucosamine 1-phosphate <=> Diphosphate + UDP-N-acetyl-alpha-D-glucosamine (R00416, EC 2.7.7.23). Catalysed by bifunctional UDP-N-acetylglucosamine pyrophosphorylase / glucosamine-1-phosphate N-acetyltransferase: glmU.
5) UDP-N-acetyl-alpha-D-glucosamine <=> UDP-N-acetyl-3-(1-carboxyvinyl)-D-glucosamine. Phosphoenolpyruvate + UDP-N-acetyl-alpha-D-glucosamine <=> UDP-N-acetyl-3-(1-carboxyvinyl)-D-glucosamine + Orthophosphate (R00660, EC 2.5.1.7). Catalysed by UDP-N-acetylglucosamine 1-carboxyvinyltransferase: murA1 (NCDO2118_0371), murA2 (NCDO2118_0532).
6) UDP-N-acetyl-3-(1-carboxyvinyl)-D-glucosamine <=> UDP-N-acetylmuramate. UDP-N-acetylmuramate + NAD+ <=> UDP-N-acetyl-3-(1-carboxyvinyl)-D-glucosamine + NADH + H+ (R03191, EC 1.3.1.98). Catalysed by UDP-N-acetylmuramate dehydrogenase: murB (NCDO2118_1162). Alternatively: UDP-N-acetylmuramate + NADP+ <=> UDP-N-acetyl-3-(1-carboxyvinyl)-D-glucosamine + NADPH + H+ (R03192, EC 1.3.1.98). Catalysed by UDP-N-acetylmuramate dehydrogenase: murB.

Reaction sequence 11:
1) Chorismate <=> Anthranilate. Chorismate + Ammonia <=> Anthranilate + Pyruvate + H2O (R00985, EC 4.1.3.27). Catalysed by anthranilate synthase component I: trpE (NCDO2118_1475); anthranilate synthase component II: trpG (NCDO2118_1474). Alternatively: Chorismate + L-Glutamine <=> Anthranilate + Pyruvate + L-Glutamate (R00986, EC 4.1.3.27). Catalysed by anthranilate synthase component I: trpE; anthranilate synthase component II: trpG.
2) Anthranilate <=> N-(5-Phospho-D-ribosyl)anthranilate. N-(5-Phospho-D-ribosyl)anthranilate + Diphosphate <=> Anthranilate + 5-Phospho-alpha-D-ribose 1-diphosphate (R01073, EC 2.4.2.18). Catalysed by anthranilate phosphoribosyltransferase: trpD (NCDO2118_1473).
3) N-(5-Phospho-D-ribosyl)anthranilate <=> 1-(2-Carboxyphenylamino)-1-deoxy-D-ribulose 5-phosphate (R03509, EC 5.3.1.24). Catalysed by phosphoribosylanthranilate isomerase: trpF (NCDO2118_1471).
4) 1-(2-Carboxyphenylamino)-1-deoxy-D-ribulose 5-phosphate <=> Indoleglycerol phosphate. 1-(2-Carboxyphenylamino)-1-deoxy-D-ribulose 5-phosphate <=> Indoleglycerol phosphate + CO2 + H2O (R03508, EC 4.1.1.48). Catalysed by indole-3-glycerol phosphate synthase: trpC (NCDO2118_1472).
5) Indoleglycerol phosphate <=> L-Tryptophan. L-Serine + Indoleglycerol phosphate <=> L-Tryptophan + D-Glyceraldehyde 3-phosphate + H2O (R02722, EC 4.2.1.20). Catalysed by tryptophan synthase alpha chain: trpA (NCDO2118_1468); tryptophan synthase beta chain: trpB (NCDO2118_1469).

Reaction sequence 12:
1) L-Glutamate <=> N-Acetyl-L-glutamate. Acetyl-CoA + L-Glutamate <=> CoA + N-Acetyl-L-glutamate (R00259, EC 2.3.1.1). Catalysed by glutamate N-acetyltransferase / amino-acid N-acetyltransferase: argJ (NCDO2118_0813).
2) N-Acetyl-L-glutamate <=> N-Acetyl-L-glutamate 5-phosphate. ATP + N-Acetyl-L-glutamate <=> ADP + N-Acetyl-L-glutamate 5-phosphate (R02649, EC 2.7.2.8). Catalysed by acetylglutamate kinase: argB (NCDO2118_0815).
3) N-Acetyl-L-glutamate 5-phosphate <=> N-Acetyl-L-glutamate 5-semialdehyde. N-Acetyl-L-glutamate 5-semialdehyde + Orthophosphate + NADP+ <=> N-Acetyl-L-glutamate 5-phosphate + NADPH + H+ (R03443, EC 1.2.1.38). Catalysed by N-acetyl-gamma-glutamyl-phosphate reductase: argC (NCDO2118_0812).
4) N-Acetyl-L-glutamate 5-semialdehyde <=> N-Acetylornithine. N-Acetylornithine + 2-Oxoglutarate <=> N-Acetyl-L-glutamate 5-semialdehyde + L-Glutamate (R02283, EC 2.6.1.11). Catalysed by acetylornithine/N-succinyldiaminopimelate aminotransferase: argD (NCDO2118_0814).
5) N-Acetylornithine <=> L-Ornithine. N-Acetylornithine + H2O <=> Acetate + L-Ornithine (R00669, EC 3.5.1.16). Catalysed by acetylornithine deacetylase: argE (NCDO2118_0547). Alternatively: N-Acetylornithine + L-Glutamate <=> L-Ornithine + N-Acetyl-L-glutamate (R02282, EC 2.3.1.35). Catalysed by glutamate N-acetyltransferase / amino-acid N-acetyltransferase: argJ.

Reaction sequence 13:
1) D-Glucuronate <=> D-Fructuronate (R01482, EC 5.3.1.12). Catalysed by glucuronate isomerase: uxaC1 (NCDO2118_1606), uxaC2 (NCDO2118_1729).
2) D-Fructuronate <=> D-Mannonate. D-Mannonate + NAD+ <=> D-Fructuronate + NADH + H+ (R02454, EC 1.1.1.57). Catalysed by fructuronate reductase: uxuB (NCDO2118_1734).
3) D-Mannonate <=> 2-Dehydro-3-deoxy-D-gluconate. D-Mannonate <=> 2-Dehydro-3-deoxy-D-gluconate + H2O (R05606, EC 4.2.1.8). Catalysed by mannonate dehydratase: uxuA (NCDO2118_1732).
4) 2-Dehydro-3-deoxy-D-gluconate <=> 2-Dehydro-3-deoxy-6-phospho-D-gluconate. ATP + 2-Dehydro-3-deoxy-D-gluconate <=> ADP + 2-Dehydro-3-deoxy-6-phospho-D-gluconate (R01541, EC 2.7.1.45). Catalysed by 2-dehydro-3-deoxygluconokinase: kdgK1 (NCDO2118_1602), kdgK2 (NCDO2118_1728).
5) 2-Dehydro-3-deoxy-6-phospho-D-gluconate <=> Pyruvate + D-Glyceraldehyde 3-phosphate. 2-Dehydro-3-deoxy-6-phospho-D-gluconate <=> D-Glyceraldehyde 3-phosphate + Pyruvate (R05605, EC 4.1.2.14). Catalysed by 2-dehydro-3-deoxyphosphogluconate aldolase / (4S)-4-hydroxy-2-oxoglutarate aldolase: kdgA1 (NCDO2118_1601), kdgA2 (NCDO2118_1727).

Reaction sequence 14:
1) beta-D-Glucose 6-phosphate <=> D-Glucono-1,5-lactone 6-phosphate. beta-D-Glucose 6-phosphate + NADP+ <=> D-Glucono-1,5-lactone 6-phosphate + NADPH + H+ (R02736, EC 1.1.1.363, 1.1.1.49). Catalysed by glucose-6-phosphate 1-dehydrogenase: NCDO2118_2343. Alternatively: beta-D-Glucose 6-phosphate + NAD+ <=> D-Glucono-1,5-lactone 6-phosphate + NADH + H+ (R10907, EC 1.1.1.363). Catalysed by glucose-6-phosphate 1-dehydrogenase: NCDO2118_2343.
2) D-Glucono-1,5-lactone 6-phosphate <=> 6-Phospho-D-gluconate. D-Glucono-1,5-lactone 6-phosphate + H2O <=> 6-Phospho-D-gluconate (R02035, EC 3.1.1.31). Catalysed by 6-phosphogluconolactonase: NCDO2118_2256.
3) 6-Phospho-D-gluconate <=> D-Ribulose 5-phosphate. 6-Phospho-D-gluconate + NADP+ <=> D-Ribulose 5-phosphate + CO2 + NADPH + H+ (R01528, EC 1.1.1.44). Catalysed by 6-phosphogluconate dehydrogenase: gnd (NCDO2118_0605), gntZ (NCDO2118_2288). Alternatively: 6-Phospho-D-gluconate + NAD+ <=> D-Ribulose 5-phosphate + CO2 + NADH + H+ (R10221, EC 1.1.1.343). Catalysed by 6-phosphogluconate dehydrogenase: gnd, gntZ.

Reaction sequence 15:
1) D-Galacturonate <=> D-Tagaturonate (R01983, EC 5.3.1.12). Catalysed by glucuronate isomerase: uxaC1, uxaC2.
2) D-Tagaturonate <=> D-Altronate. D-Altronate + NAD+ <=> D-Tagaturonate + NADH + H+ (R02555, EC 1.1.1.58). Catalysed by tagaturonate reductase: uxaB (NCDO2118_1605).
3) D-Altronate <=> 2-Dehydro-3-deoxy-D-gluconate. D-Altronate <=> 2-Dehydro-3-deoxy-D-gluconate + H2O (R01540, EC 4.2.1.7). Catalysed by altronate hydrolase: uxaA (NCDO2118_1604).
4) 2-Dehydro-3-deoxy-D-gluconate <=> 2-Dehydro-3-deoxy-6-phospho-D-gluconate. Reaction R01541 (kdgK1, kdgK2), as in step 4 of reaction sequence 13.
5) 2-Dehydro-3-deoxy-6-phospho-D-gluconate <=> Pyruvate + D-Glyceraldehyde 3-phosphate. Reaction R05605 (kdgA1, kdgA2), as in step 5 of reaction sequence 13.

Reaction sequence 16:
1) Tetrahydrofolate <=> 5,10-Methylenetetrahydrofolate. 5,10-Methylenetetrahydrofolate + Glycine + H2O <=> Tetrahydrofolate + L-Serine (R00945, EC 2.1.2.1). Catalysed by glycine hydroxymethyltransferase: glyA (NCDO2118_0584).
2) 5,10-Methylenetetrahydrofolate <=> 5,10-Methenyltetrahydrofolate. 5,10-Methylenetetrahydrofolate + NADP+ <=> 5,10-Methenyltetrahydrofolate + NADPH (R01220, EC 1.5.1.5). Catalysed by methylenetetrahydrofolate dehydrogenase (NADP+) / methenyltetrahydrofolate cyclohydrolase: folD (NCDO2118_0866).
3) 5,10-Methenyltetrahydrofolate <=> 10-Formyltetrahydrofolate. 5,10-Methenyltetrahydrofolate + H2O <=> 10-Formyltetrahydrofolate + H+ (R01655, EC 3.5.4.9). Catalysed by methylenetetrahydrofolate dehydrogenase (NADP+) / methenyltetrahydrofolate cyclohydrolase: folD.
4) 10-Formyltetrahydrofolate <=> Tetrahydrofolate. Tetrahydrofolate + Formate + ATP <=> ADP + Orthophosphate + 10-Formyltetrahydrofolate (R00943, EC 6.3.4.3). Catalysed by formate--tetrahydrofolate ligase: fhs (NCDO2118_0999).

Reaction sequence 17:
1) Pantothenate <=> D-4'-Phosphopantothenate. ATP + Pantothenate <=> ADP + D-4'-Phosphopantothenate (R03018, EC 2.7.1.33). Catalysed by type I pantothenate kinase: coaA (NCDO2118_1452).
2) D-4'-Phosphopantothenate <=> (R)-4'-Phosphopantothenoyl-L-cysteine. CTP + D-4'-Phosphopantothenate + L-Cysteine <=> CMP + Diphosphate + (R)-4'-Phosphopantothenoyl-L-cysteine (R04231, EC 6.3.2.5). Catalysed by phosphopantothenate---cysteine ligase (CTP): dfpB (NCDO2118_0557).
3) (R)-4'-Phosphopantothenoyl-L-cysteine <=> Pantetheine 4'-phosphate. (R)-4'-Phosphopantothenoyl-L-cysteine <=> Pantetheine 4'-phosphate + CO2 (R03269, EC 4.1.1.36). Catalysed by phosphopantothenoylcysteine decarboxylase: dfpA (NCDO2118_0556).
4) Pantetheine 4'-phosphate <=> Dephospho-CoA. ATP + Pantetheine 4'-phosphate <=> Diphosphate + Dephospho-CoA (R03035, EC 2.7.7.3). Catalysed by pantetheine-phosphate adenylyltransferase: coaD (NCDO2118_2266).
5) Dephospho-CoA <=> CoA. ATP + Dephospho-CoA <=> ADP + CoA (R00130, EC 2.7.1.24). Catalysed by dephospho-CoA kinase: coaE (NCDO2118_0644).

Reaction sequence 18:
1) D-Galactose <=> alpha-D-Galactose (R10619, EC 5.1.3.3). Catalysed by aldose 1-epimerase: xylM (NCDO2118_1528), galM (NCDO2118_2092).
2) alpha-D-Galactose <=> alpha-D-Galactose 1-phosphate. ATP + alpha-D-Galactose <=> ADP + alpha-D-Galactose 1-phosphate (R01092, EC 2.7.1.6). Catalysed by galactokinase: galK (NCDO2118_2091).
3) alpha-D-Galactose 1-phosphate + UDP-glucose <=> UDP-alpha-D-galactose + D-Glucose 1-phosphate. UDP-glucose + alpha-D-Galactose 1-phosphate <=> D-Glucose 1-phosphate + UDP-alpha-D-galactose (R00955, EC 2.7.7.12). Catalysed by UDPglucose--hexose-1-phosphate uridylyltransferase: galT (NCDO2118_2090).
4) UDP-alpha-D-galactose <=> UDP-glucose. UDP-glucose <=> UDP-alpha-D-galactose (R00291, EC 5.1.3.2). Catalysed by UDP-glucose 4-epimerase: NCDO2118_0204, galE (NCDO2118_2087).

Reaction sequence 19:
1) 3-Methyl-2-oxobutanoic acid + Acetyl-CoA <=> alpha-Isopropylmalate. alpha-Isopropylmalate + CoA <=> Acetyl-CoA + 3-Methyl-2-oxobutanoic acid + H2O (R01213, EC 2.3.3.13). Catalysed by 2-isopropylmalate synthase: leuA (NCDO2118_1228).
2) alpha-Isopropylmalate => (2R,3S)-3-Isopropylmalate. alpha-Isopropylmalate <=> 2-Isopropylmaleate + H2O (R03968, EC 4.2.1.33). Catalysed by 3-isopropylmalate/(R)-2-methylmalate dehydratase large subunit: leuC (NCDO2118_1230); 3-isopropylmalate/(R)-2-methylmalate dehydratase small subunit: leuD (NCDO2118_1231). Then: (2R,3S)-3-Isopropylmalate <=> 2-Isopropylmaleate + H2O (R04001, EC 4.2.1.33). Catalysed by 3-isopropylmalate/(R)-2-methylmalate dehydratase large subunit: leuC; 3-isopropylmalate/(R)-2-methylmalate dehydratase small subunit: leuD.
3) (2R,3S)-3-Isopropylmalate <=> 4-Methyl-2-oxopentanoate. (2R,3S)-3-Isopropylmalate + NAD+ <=> (2S)-2-Isopropyl-3-oxosuccinate + NADH + H+ (R04426, EC 1.1.1.85). Catalysed by 3-isopropylmalate dehydrogenase: leuB (NCDO2118_1229). Then: 4-Methyl-2-oxopentanoate + CO2 <=> (2S)-2-Isopropyl-3-oxosuccinate (R01652). Non-enzymatic.

Reaction sequence 20 (genes listed for only part of it):
1) Acetyl-CoA <=> Malonyl-CoA. ATP + Acetyl-CoA + HCO3- <=> ADP + Orthophosphate + Malonyl-CoA (R00742, EC 6.4.1.2). Catalysed by acetyl-CoA carboxylase, biotin carboxylase subunit: accC (NCDO2118_0794); acetyl-CoA carboxylase carboxyl transferase subunit alpha: accA (NCDO2118_0796); acetyl-CoA carboxylase carboxyl transferase subunit beta: accD (NCDO2118_0795); acetyl-CoA carboxylase biotin carboxyl carrier protein: accB (NCDO2118_0792).
2) Malonyl-CoA <=> Malonyl-[acyl-carrier protein]. Malonyl-CoA + Acyl-carrier protein <=> CoA + Malonyl-[acyl-carrier protein] (R01626, EC 2.3.1.39). Catalysed by [acyl-carrier-protein] S-malonyltransferase: fabD (NCDO2118_0789), pksA (NCDO2118_1188).
3) From the substrate of step 1: Acetyl-CoA <=> Acetyl-[acyl-carrier protein]. Reaction R01624. No gene is listed for this step.
4) Acetyl-[acyl-carrier protein] + Malonyl-[acyl-carrier protein] <=> Acetoacetyl-[acp]. Reaction R04355 (fabF), as in step 1 of reaction sequence 1.
* Alternative to steps 3-4: Acetyl-CoA + Malonyl-[acyl-carrier protein] <=> Acetoacetyl-[acp]. Acetyl-CoA + Malonyl-[acyl-carrier protein] <=> Acetoacetyl-[acp] + CoA + CO2 (R10707, EC 2.3.1.180). Catalysed by 3-oxoacyl-[acyl-carrier-protein] synthase III: fabH (NCDO2118_0787).

Reaction sequence 21:
1) D-Glucose 1-phosphate <=> dTDP-glucose. dTTP + D-Glucose 1-phosphate <=> Diphosphate + dTDP-glucose (R02328, EC 2.7.7.24). Catalysed by glucose-1-phosphate thymidylyltransferase: rmlA (NCDO2118_0188).
2) dTDP-glucose <=> dTDP-4-oxo-6-deoxy-D-glucose. dTDP-glucose <=> dTDP-4-oxo-6-deoxy-D-glucose + H2O (R06513, EC 4.2.1.46). Catalysed by dTDP-glucose 4,6-dehydratase: rmlB (NCDO2118_0192).
3) dTDP-4-oxo-6-deoxy-D-glucose <=> dTDP-4-dehydro-beta-L-rhamnose (R06514, EC 5.1.3.13). Catalysed by dTDP-4-dehydrorhamnose 3,5-epimerase: rmlC (NCDO2118_0190).
4) dTDP-4-dehydro-beta-L-rhamnose <=> dTDP-L-rhamnose. dTDP-L-rhamnose + NADP+ <=> dTDP-4-dehydro-beta-L-rhamnose + NADPH + H+ (R02777, EC 1.1.1.133). Catalysed by dTDP-4-dehydrorhamnose reductase: rmlD (NCDO2118_0193).

Reaction sequence 22 (genes listed for only part of it):
1) D-Glucose 1-phosphate <=> UDP-glucose. UTP + D-Glucose 1-phosphate <=> Diphosphate + UDP-glucose (R00289, EC 2.7.7.9). Catalysed by UTP--glucose-1-phosphate uridylyltransferase: hasC (NCDO2118_1392).
2) UDP-glucose <=> Amylose. Reaction R00292. No gene is listed for this step.
3) From the substrate of step 1: D-Glucose 1-phosphate <=> ADP-glucose. ATP + D-Glucose 1-phosphate <=> Diphosphate + ADP-glucose (R00948, EC 2.7.7.27). Catalysed by glucose-1-phosphate adenylyltransferase: glgC (NCDO2118_0712), glgD (NCDO2118_0713).
4) ADP-glucose <=> Amylose. ADP-glucose + Amylose <=> ADP + Amylose (R02421, EC 2.4.1.21). Catalysed by starch synthase: glgA (NCDO2118_0714).
5) Amylose <=> Starch (R02110, EC 2.4.1.18). Catalysed by 1,4-alpha-glucan branching enzyme: glgB (NCDO2118_0122).

Reaction sequence 23:
1) 5-(2-Hydroxyethyl)-4-methylthiazole <=> 4-Methyl-5-(2-phosphooxyethyl)thiazole. ATP + 5-(2-Hydroxyethyl)-4-methylthiazole <=> ADP + 4-Methyl-5-(2-phosphooxyethyl)thiazole (R04448, EC 2.7.1.50). Catalysed by hydroxyethylthiazole kinase: thiM (NCDO2118_1293).
2) New starting compound: 4-Amino-5-hydroxymethyl-2-methylpyrimidine <=> 4-Amino-2-methyl-5-(phosphooxymethyl)pyrimidine. ATP + 4-Amino-5-hydroxymethyl-2-methylpyrimidine <=> ADP + 4-Amino-2-methyl-5-(phosphooxymethyl)pyrimidine (R03471, EC 2.7.1.49). Catalysed by hydroxymethylpyrimidine/phosphomethylpyrimidine kinase: thiD2 (NCDO2118_1292).
3) 4-Amino-2-methyl-5-(phosphooxymethyl)pyrimidine <=> 4-Amino-5-hydroxymethyl-2-methylpyrimidine diphosphate. ATP + 4-Amino-2-methyl-5-(phosphooxymethyl)pyrimidine <=> ADP + 4-Amino-5-hydroxymethyl-2-methylpyrimidine diphosphate (R04509, EC 2.7.4.7). Catalysed by hydroxymethylpyrimidine/phosphomethylpyrimidine kinase: thiD2.
4) 4-Amino-5-hydroxymethyl-2-methylpyrimidine diphosphate + 4-Methyl-5-(2-phosphooxyethyl)thiazole <=> Thiamin monophosphate. 4-Amino-5-hydroxymethyl-2-methylpyrimidine diphosphate + 4-Methyl-5-(2-phosphooxyethyl)thiazole <=> Diphosphate + Thiamin monophosphate (R03223, EC 2.5.1.3). Catalysed by thiamine-phosphate pyrophosphorylase: thiE (NCDO2118_1291).

Reaction sequence 24:
1) 3-Phospho-D-glycerate <=> 3-Phosphonooxypyruvate. 3-Phospho-D-glycerate + NAD+ <=> 3-Phosphonooxypyruvate + NADH + H+ (R01513, EC 1.1.1.95). Catalysed by D-3-phosphoglycerate dehydrogenase / 2-oxoglutarate reductase: serA (NCDO2118_0587).
2) 3-Phosphonooxypyruvate <=> O-Phospho-L-serine. O-Phospho-L-serine + 2-Oxoglutarate <=> 3-Phosphonooxypyruvate + L-Glutamate (R04173, EC 2.6.1.52). Catalysed by phosphoserine aminotransferase: serC (NCDO2118_0586).
3) O-Phospho-L-serine <=> L-Serine. O-Phospho-L-serine + H2O <=> L-Serine + Orthophosphate (R00582, EC 3.1.3.3). Catalysed by phosphoserine phosphatase: serB (NCDO2118_0588).

Reaction sequence 25:
1) Dimethylallyl diphosphate + Isopentenyl diphosphate <=> Geranyl diphosphate. Dimethylallyl diphosphate + Isopentenyl diphosphate <=> Diphosphate + Geranyl diphosphate (R01658, EC 2.5.1.1). Catalysed by geranylgeranyl diphosphate synthase, type II: ispA (NCDO2118_0870).
2) Geranyl diphosphate + Isopentenyl diphosphate <=> trans,trans-Farnesyl diphosphate. Geranyl diphosphate + Isopentenyl diphosphate <=> Diphosphate + trans,trans-Farnesyl diphosphate (R02003, EC 2.5.1.10). Catalysed by geranylgeranyl diphosphate synthase, type II: ispA.
3) trans,trans-Farnesyl diphosphate + Isopentenyl diphosphate <=> Geranylgeranyl diphosphate. trans,trans-Farnesyl diphosphate + Isopentenyl diphosphate <=> Diphosphate + Geranylgeranyl diphosphate (R02061, EC 2.5.1.29). Catalysed by geranylgeranyl diphosphate synthase, type II: ispA.

Reaction sequence 26:
1) L-Glutamate <=> L-Glutamyl 5-phosphate. ATP + L-Glutamate <=> ADP + L-Glutamyl 5-phosphate (R00239, EC 2.7.2.11). Catalysed by glutamate 5-kinase: proB (NCDO2118_1707).
2) L-Glutamyl 5-phosphate <=> L-Glutamate 5-semialdehyde. L-Glutamate 5-semialdehyde + Orthophosphate + NADP+ <=> L-Glutamyl 5-phosphate + NADPH + H+ (R03313, EC 1.2.1.41). Catalysed by glutamate-5-semialdehyde dehydrogenase: proA (NCDO2118_1706).
3) L-Glutamate 5-semialdehyde <=> (S)-1-Pyrroline-5-carboxylate. L-Glutamate 5-semialdehyde <=> (S)-1-Pyrroline-5-carboxylate + H2O (R03314). Non-enzymatic.
4) (S)-1-Pyrroline-5-carboxylate <=> L-Proline. L-Proline + NADP+ <=> (S)-1-Pyrroline-5-carboxylate + NADPH + H+ (R01251, EC 1.5.1.2). Catalysed by pyrroline-5-carboxylate reductase: proC (NCDO2118_2004).

Reaction sequence 27:
1) Carbamoyl phosphate + L-Ornithine <=> L-Citrulline. Carbamoyl phosphate + L-Ornithine <=> Orthophosphate + L-Citrulline (R01398, EC 2.1.3.3). Catalysed by ornithine carbamoyltransferase: argF (NCDO2118_0816), arcB (NCDO2118_2143).
2) L-Citrulline + L-Aspartate <=> N-(L-Arginino)succinate. ATP + L-Citrulline + L-Aspartate <=> AMP + Diphosphate + N-(L-Arginino)succinate (R01954, EC 6.3.4.5). Catalysed by argininosuccinate synthase: argG (NCDO2118_0106).
3) N-(L-Arginino)succinate <=> L-Arginine + Fumarate. N-(L-Arginino)succinate <=> Fumarate + L-Arginine (R01086, EC 4.3.2.1). Catalysed by argininosuccinate lyase: argH (NCDO2118_0107).

Reaction sequence 28:
1) L-Serine <=> O-Acetyl-L-serine. L-Serine + Acetyl-CoA <=> O-Acetyl-L-serine + CoA (R00586, EC 2.3.1.30). Catalysed by serine O-acetyltransferase: cysE (NCDO2118_1973).
2) O-Acetyl-L-serine + Hydrogen sulfide <=> L-Cysteine. O-Acetyl-L-serine + Hydrogen sulfide <=> L-Cysteine + Acetate (R00897, EC 2.5.1.47). Catalysed by cysteine synthase: cysK1 (NCDO2118_0523), cysK2 (NCDO2118_0798).

Reaction sequence 29:
1) Acetyl-CoA <=> Acetyl phosphate. Acetyl-CoA + Orthophosphate <=> CoA + Acetyl phosphate (R00230, EC 2.3.1.8). Catalysed by phosphate acetyltransferase: pta (NCDO2118_1760).
2) Acetyl phosphate <=> Acetate. ATP + Acetate <=> ADP + Acetyl phosphate (R00315, EC 2.7.2.1). Catalysed by acetate kinase: ackA2 (NCDO2118_2121), ackA1 (NCDO2118_2122).

Reaction sequence 30 (genes listed for only part of it):
1) beta-D-Glucose 6-phosphate <=> D-Glucono-1,5-lactone 6-phosphate. Reaction R02736 (NCDO2118_2343), as in step 1 of reaction sequence 14. Alternatively: Reaction R10907 (NCDO2118_2343), as in step 1 of reaction sequence 14.
2) D-Glucono-1,5-lactone 6-phosphate <=> 6-Phospho-D-gluconate. Reaction R02035 (NCDO2118_2256), as in step 2 of reaction sequence 14.
3) 6-Phospho-D-gluconate <=> D-Ribulose 5-phosphate. Reaction R01528 (gnd, gntZ), as in step 3 of reaction sequence 14. Alternatively: Reaction R10221 (gnd, gntZ), as in step 3 of reaction sequence 14.
4) D-Ribulose 5-phosphate <=> D-Xylulose 5-phosphate (R01529, EC 5.1.3.1). Catalysed by ribulose-phosphate 3-epimerase: rpe (NCDO2118_2045).
5) From the product of step 3: D-Ribulose 5-phosphate <=> D-Ribose 5-phosphate. D-Ribose 5-phosphate <=> D-Ribulose 5-phosphate (R01056, EC 5.3.1.6). Catalysed by ribose 5-phosphate isomerase A: rpiA1 (NCDO2118_0668), rpiA2 (NCDO2118_2354).
6) D-Ribose 5-phosphate + D-Xylulose 5-phosphate <=> Sedoheptulose 7-phosphate + D-Glyceraldehyde 3-phosphate. Sedoheptulose 7-phosphate + D-Glyceraldehyde 3-phosphate <=> D-Ribose 5-phosphate + D-Xylulose 5-phosphate (R01641, EC 2.2.1.1). Catalysed by transketolase: tkt (NCDO2118_1723).
7) Sedoheptulose 7-phosphate + D-Glyceraldehyde 3-phosphate <=> D-Erythrose 4-phosphate + D-Fructose 6-phosphate. Reaction R08575. No gene is listed for this step.
8) D-Erythrose 4-phosphate + D-Xylulose 5-phosphate <=> D-Fructose 6-phosphate + D-Glyceraldehyde 3-phosphate. D-Fructose 6-phosphate + D-Glyceraldehyde 3-phosphate <=> D-Erythrose 4-phosphate + D-Xylulose 5-phosphate (R01067, EC 2.2.1.1). Catalysed by transketolase: tkt.
9) D-Fructose 6-phosphate <=> alpha-D-Glucose 6-phosphate. Reaction R13199 (pgi), as in step 2 of reaction sequence 6.
10) alpha-D-Glucose 6-phosphate <=> beta-D-Glucose 6-phosphate (R02739, EC 5.3.1.9). Catalysed by glucose-6-phosphate isomerase: pgi.

Reaction sequence 31 (genes listed for only part of it):
1) CO2 + D-Ribulose 1,5-bisphosphate <=> 3-Phospho-D-glycerate. Reaction R00024. No gene is listed for this step.
2) 3-Phospho-D-glycerate <=> 3-Phospho-D-glyceroyl phosphate. Reaction R01512 (pgk), as in step 7 of reaction sequence 6.
3) 3-Phospho-D-glyceroyl phosphate <=> D-Glyceraldehyde 3-phosphate. Reaction R01061 (gapA, gapB), as in step 6 of reaction sequence 6.
4) D-Glyceraldehyde 3-phosphate <=> Glycerone phosphate. Reaction R01015 (tpiA), as in step 5 of reaction sequence 6.
5) D-Glyceraldehyde 3-phosphate + Glycerone phosphate <=> D-Fructose 1,6-bisphosphate. Reaction R01068 (fba), as in step 4 of reaction sequence 6.
6) D-Fructose 1,6-bisphosphate <=> D-Fructose 6-phosphate. D-Fructose 1,6-bisphosphate + H2O <=> D-Fructose 6-phosphate + Orthophosphate (R00762, EC 3.1.3.11). Catalysed by fructose-1,6-bisphosphatase III: NCDO2118_0252.
7) D-Fructose 6-phosphate + D-Glyceraldehyde 3-phosphate <=> D-Erythrose 4-phosphate + D-Xylulose 5-phosphate. Reaction R01067 (tkt), as in step 8 of reaction sequence 30.
8) D-Erythrose 4-phosphate + Glycerone phosphate <=> Sedoheptulose 1,7-bisphosphate. Sedoheptulose 1,7-bisphosphate <=> Glycerone phosphate + D-Erythrose 4-phosphate (R01829, EC 4.1.2.13). Catalysed by fructose-bisphosphate aldolase, class II: fba.
9) From the product of step 7: D-Erythrose 4-phosphate + D-Fructose 6-phosphate <=> Sedoheptulose 7-phosphate + D-Glyceraldehyde 3-phosphate. Reaction R08575. No gene is listed for this step.
10) From the product of step 8: Sedoheptulose 1,7-bisphosphate <=> Sedoheptulose 7-phosphate. Reaction R01845. No gene is listed for this step.
11) Sedoheptulose 7-phosphate + D-Glyceraldehyde 3-phosphate <=> D-Ribose 5-phosphate + D-Xylulose 5-phosphate. Reaction R01641 (tkt), as in step 6 of reaction sequence 30.
12) D-Ribose 5-phosphate <=> D-Ribulose 5-phosphate. Reaction R01056 (rpiA1, rpiA2), as in step 5 of reaction sequence 30.
13) From the product of step 11: D-Xylulose 5-phosphate <=> D-Ribulose 5-phosphate. Reaction R01529 (rpe), as in step 4 of reaction sequence 30.
14) D-Ribulose 5-phosphate <=> D-Ribulose 1,5-bisphosphate. Reaction R01523. No gene is listed for this step.

Reaction sequence 32 (genes listed for only part of it):
1) L-Aspartate <=> 4-Phospho-L-aspartate. Reaction R00480. No gene is listed for this step.
2) 4-Phospho-L-aspartate <=> L-Aspartate 4-semialdehyde. L-Aspartate 4-semialdehyde + Orthophosphate + NADP+ <=> 4-Phospho-L-aspartate + NADPH + H+ (R02291, EC 1.2.1.11). Catalysed by aspartate-semialdehyde dehydrogenase: asd (NCDO2118_1720).
3) L-Aspartate 4-semialdehyde <=> L-Homoserine. L-Homoserine + NAD+ <=> L-Aspartate 4-semialdehyde + NADH + H+ (R01773, EC 1.1.1.3). Catalysed by homoserine dehydrogenase: hom (NCDO2118_1159). Alternatively: L-Homoserine + NADP+ <=> L-Aspartate 4-semialdehyde + NADPH + H+ (R01775, EC 1.1.1.3). Catalysed by homoserine dehydrogenase: hom.
4) L-Homoserine <=> O-Succinyl-L-homoserine. Succinyl-CoA + L-Homoserine <=> CoA + O-Succinyl-L-homoserine (R01777, EC 2.3.1.46). Catalysed by homoserine O-succinyltransferase/O-acetyltransferase: metA (NCDO2118_2039).
5) O-Succinyl-L-homoserine <=> L-Cystathionine. O-Succinyl-L-homoserine + L-Cysteine <=> L-Cystathionine + Succinate (R03260, EC 2.5.1.48). Catalysed by cystathionine gamma-synthase: metB (NCDO2118_2038).
6) From the product of step 3: L-Homoserine <=> O-Phospho-L-homoserine. ATP + L-Homoserine <=> ADP + O-Phospho-L-homoserine (R01771, EC 2.7.1.39). Catalysed by homoserine kinase: thrB (NCDO2118_1160).
7) O-Phospho-L-homoserine <=> L-Cystathionine. Reaction R13363. No gene is listed for this step.
8) L-Cystathionine <=> L-Homocysteine. L-Cystathionine + H2O <=> L-Homocysteine + Ammonia + Pyruvate (R01286, EC 4.4.1.13). Catalysed by cysteine-S-conjugate beta-lyase: metC (NCDO2118_0797); cysteine-S-conjugate beta-lyase: ytjE (NCDO2118_2037).
9) L-Homocysteine <=> L-Methionine. 5-Methyltetrahydropteroyltri-L-glutamate + L-Homocysteine <=> Tetrahydropteroyltri-L-glutamate + L-Methionine (R04405, EC 2.1.1.14). Catalysed by 5-methyltetrahydropteroyltriglutamate--homocysteine methyltransferase: metE2 (NCDO2118_1284).

Reaction sequence 33 (genes listed for only part of it):
1) Malonyl-[acyl-carrier protein] <=> Malonyl-[acp] methyl ester. Reaction R09543. No gene is listed for this step.
2) Malonyl-[acp] methyl ester <=> 3-Ketoglutaryl-[acp] methyl ester. Malonyl-[acp] methyl ester + Malonyl-[acyl-carrier protein] <=> 3-Ketoglutaryl-[acp] methyl ester + CO2 + Acyl-carrier protein (R10115, EC 2.3.1.179). Catalysed by 3-oxoacyl-[acyl-carrier-protein] synthase II: fabF.
3) 3-Ketoglutaryl-[acp] methyl ester <=> 3-Hydroxyglutaryl-[acp] methyl ester. 3-Ketoglutaryl-[acp] methyl ester + NADPH + H+ <=> 3-Hydroxyglutaryl-[acp] methyl ester + NADP+ (R10116, EC 1.1.1.100). Catalysed by 3-oxoacyl-[acyl-carrier protein] reductase: NCDO2118_0099, NCDO2118_0790, NCDO2118_0809, fabG.
4) 3-Hydroxyglutaryl-[acp] methyl ester <=> Enoylglutaryl-[acp] methyl ester. 3-Hydroxyglutaryl-[acp] methyl ester <=> Enoylglutaryl-[acp] methyl ester + H2O (R10117, EC 4.2.1.59). Catalysed by 3-hydroxyacyl-[acyl-carrier-protein] dehydratase: fabZ1, fabZ2.
5) Enoylglutaryl-[acp] methyl ester <=> Glutaryl-[acp] methyl ester. Enoylglutaryl-[acp] methyl ester + NADPH + H+ <=> Glutaryl-[acp] methyl ester + NADP+ (R10118, EC 1.3.1.10). Catalysed by enoyl-[acyl-carrier protein] reductase I: fabl.
6) Glutaryl-[acp] methyl ester <=> 3-Ketopimeloyl-[acp] methyl ester. Glutaryl-[acp] methyl ester + Malonyl-[acyl-carrier protein] <=> 3-Ketopimeloyl-[acp] methyl ester + CO2 + Acyl-carrier protein (R10119, EC 2.3.1.179). Catalysed by 3-oxoacyl-[acyl-carrier-protein] synthase II: fabF.
7) 3-Ketopimeloyl-[acp] methyl ester <=> 3-Hydroxypimeloyl-[acp] methyl ester. 3-Ketopimeloyl-[acp] methyl ester + NADPH + H+ <=> 3-Hydroxypimeloyl-[acp] methyl ester + NADP+ (R10120, EC 1.1.1.100). Catalysed by 3-oxoacyl-[acyl-carrier protein] reductase: NCDO2118_0099, NCDO2118_0790, NCDO2118_0809, fabG.
8) 3-Hydroxypimeloyl-[acp] methyl ester <=> Enoylpimeloyl-[acp] methyl ester. 3-Hydroxypimeloyl-[acp] methyl ester <=> Enoylpimeloyl-[acp] methyl ester + H2O (R10121, EC 4.2.1.59). Catalysed by 3-hydroxyacyl-[acyl-carrier-protein] dehydratase: fabZ1, fabZ2.
9) Enoylpimeloyl-[acp] methyl ester <=> Pimeloyl-[acyl-carrier protein] methyl ester. Enoylpimeloyl-[acp] methyl ester + NADPH + H+ <=> Pimeloyl-[acyl-carrier protein] methyl ester + NADP+ (R10122, EC 1.3.1.10). Catalysed by enoyl-[acyl-carrier protein] reductase I: fabl.
10) Pimeloyl-[acyl-carrier protein] methyl ester <=> Pimeloyl-[acyl-carrier protein]. Reaction R09725. No gene is listed for this step.

Reaction sequence 34:
1) L-Glutamine <=> Carbamoyl phosphate. 2 ATP + L-Glutamine + HCO3- + H2O <=> 2 ADP + Orthophosphate + L-Glutamate + Carbamoyl phosphate (R00575, EC 6.3.5.5). Catalysed by carbamoyl-phosphate synthase large subunit: carB (NCDO2118_1414); carbamoyl-phosphate synthase small subunit: carA (NCDO2118_1699).
2) Carbamoyl phosphate <=> N-Carbamoyl-L-aspartate. Carbamoyl phosphate + L-Aspartate <=> Orthophosphate + N-Carbamoyl-L-aspartate (R01397, EC 2.1.3.2). Catalysed by aspartate carbamoyltransferase catalytic subunit: pyrB (NCDO2118_1700).
3) N-Carbamoyl-L-aspartate <=> (S)-Dihydroorotate. (S)-Dihydroorotate + H2O <=> N-Carbamoyl-L-aspartate (R01993, EC 3.5.2.3). Catalysed by dihydroorotase: pyrC (NCDO2118_1072).
4) (S)-Dihydroorotate <=> Orotate. (S)-Dihydroorotate + Fumarate <=> Orotate + Succinate (R01867, EC 1.3.98.1). Catalysed by dihydroorotate dehydrogenase (fumarate): pyrDA (NCDO2118_1571). Alternatively: (S)-Dihydroorotate + NAD+ <=> Orotate + H+ + NADH (R01869, EC 1.3.1.14). Catalysed by dihydroorotate dehydrogenase electron transfer subunit: pyrK (NCDO2118_1400); dihydroorotate dehydrogenase (NAD+) catalytic subunit: pyrD (NCDO2118_1399).
5) Orotate + 5-Phospho-alpha-D-ribose 1-diphosphate <=> Orotidine 5'-phosphate. Orotidine 5'-phosphate + Diphosphate <=> Orotate + 5-Phospho-alpha-D-ribose 1-diphosphate (R01870, EC 2.4.2.10). Catalysed by orotate phosphoribosyltransferase: pyrE (NCDO2118_1071).

This pathway is Metabolic pathways - Lactococcus lactis subsp. lactis NCDO 2118.
KEGG pathway llx01100
